Lactobacillus rhamnosus strain 906_LRHA (Tjmoutinho/Lactobacillus): Lysine biosynthesis
Organism: Lacticaseibacillus rhamnosus
8 reactions and 6 genes.
The model file names no subsystems; reactions are grouped by the subsystem or pathway that their identifiers have in BiGG, VMH, KEGG or MetaCyc, so a group may be only a fragment of its pathway.

1. Acetyl-L,L-diaminopimelate aminotransferase, EC 2.6.1.-
   2-Oxoglutarate + N-acetyl-LL-2,6-diaminopimelate ⇌ L-Glutamate + L-2-Acetamido-6-oxopimelate  (cytosol)
   Genes: 47715__SBML_DOTrSBML_DOT__peg_._341 or 47715__SBML_DOTrSBML_DOT__peg_._657

2. Acetyl-CoA:L-2,3,4,5-tetrahydrodipicolinate N2-acetyltransferase, EC 2.3.1.89
   H2O + Acetyl-CoA + tetrahydrodipicolinate ⇌ CoA + L-2-Acetamido-6-oxopimelate  (cytosol)
   Genes: 47715__SBML_DOTrSBML_DOT__peg_._2295

3. N6-Acetyl-LL-2,6-diaminoheptanedioate amidohydrolase, EC 3.5.1.47
   H2O + N-acetyl-LL-2,6-diaminopimelate ⇌ Acetate + LL-2,6-Diaminopimelate  (cytosol)
   Genes: 47715__SBML_DOTrSBML_DOT__peg_._2294

4. LL-2,6-Diaminoheptanedioate 2-epimerase, EC 5.1.1.7
   LL-2,6-Diaminopimelate ⇌ meso-2,6-Diaminopimelate  (cytosol)
   Genes: 47715__SBML_DOTrSBML_DOT__peg_._2299

5. meso-2,6-diaminoheptanedioate carboxy-lyase (L-lysine-forming), EC 4.1.1.20
   H+ + meso-2,6-Diaminopimelate ⇌ CO2 + L-Lysine  (cytosol)
   Genes: 47715__SBML_DOTrSBML_DOT__peg_._2296

6. UDP-N-acetylmuramoyl-L-alanyl-D-glutamate:(L)-meso-2,6-diaminoheptanedioate gamma-ligase (ADP-forming), EC 6.3.2.13
   ATP + meso-2,6-Diaminopimelate + UDP-N-acetylmuramoyl-L-alanyl-D-glutamate → ADP + Phosphate + H+ + UDP-N-acetylmuramoyl-L-alanyl-D-gamma-glutamyl-meso-2-6-diaminopimelate  (cytosol)

7. UDP-N-acetylmuramoyl-L-alanyl-D-glutamyl-meso-2,6-diaminoheptanedioate:D-alanyl-D-alanine ligase(ADP-forming), EC 6.3.2.10, 6.3.2.15
   ATP + Ala-Ala + UDP-N-acetylmuramoyl-L-alanyl-D-gamma-glutamyl-meso-2-6-diaminopimelate → ADP + Phosphate + H+ + UDP-N-acetylmuramoyl-L-alanyl-D-glutamyl-6-carboxy-L-lysyl-D-alanyl- D-alanine  (cytosol)

8. rxn03012, EC 3.5.99.-
   L-2-Amino-6-oxopimelate → H2O + H+ + tetrahydrodipicolinate  (cytosol)